Stanieria-Cyanosphaera (paromita98/RECONSTRUCTION-OF-GENOME-SCALE-METABOLIC-MODEL): ARGDEGRAD-PWY2
Organism: Stanieria cyanosphaera
4 reactions and 1 gene.

- CO2 + NH3 + ATP ⇌ 2 H+ + ADP + Carbamoylphosphate in the cytosol. ATP:carbamate phosphotransferase (EC 2.7.2.2), no gene assigned.
- ATP + Carbamate ⇌ ADP + Carbamoylphosphate in the cytosol. ATP:carbamate phosphotransferase (EC 2.7.2.2), no gene assigned.
- Carbamoylphosphate + Ornithine → Phosphate + H+ + Citrulline in the cytosol. Carbamoyl-phosphate:L-ornithine carbamoyltransferase (EC 2.1.3.3), no gene assigned.
- H2O + L-Arginine → NH3 + Citrulline in the cytosol. L-Arginine iminohydrolase (EC 3.5.3.6), encoded by NC_019748_1_1866694_1867920.